# ABC transporters - Palleronia sp. THAF1
KEGG pathway maru02010
Organism: Palleronia sp. THAF1 (Prokaryotes > Bacteria > Alphaproteobacteria > Palleronia)
Derived from the reference map by orthology, which does not show that the pathway is active here.
Class: Environmental Information Processing > Membrane transport

Interactions and regulation (reference wiring, genes placed by orthology):
Orthophosphate is linked to the complex of pstB + pstA + pstC + oprF2/pstS (relation type not given).
Tungstate is linked to the complex of artM + cysW2 + FIU81_04620 [tupA] (relation type not given).
Orthophosphoric monoester is linked to the complex of phnC + phnE1/phnE2 + phnD (relation type not given).
Capsular polysaccharide is linked to the complex of kpsT + FIU81_08440 [kpsE] (relation type not given).
Thiamine is linked to the complex of thiQ + cysW1 + thiB (relation type not given).
Fe3+ is linked to the complex of fbpC + phnU + futA1/FIU81_13610 [afuA] (relation type not given).
Molybdate is linked to the complex of cysA1 + modB + modA (relation type not given).
L-Amino acid is linked to the complex of glnQ2 + yhdY + glnM + aapJ (relation type not given).
Lipoprotein is linked to the complex of lolD2/lolD1 + lolC (relation type not given).
S-Methyl-L-cysteine is linked to the complex of yxeO + yxeN + yxeM (relation type not given).
Lipopolysaccharide is linked to the complex of lptB1 + lptG + lptF (relation type not given).
Heme is linked to the complex of ccmA + ccmB + ccmC (relation type not given).
Maltose/Maltodextrin is linked to malK3 group (malK3, ugpC1, malK1, ugpC2) (relation type not given).
Galactose oligosaccharide/Cyclomaltodextrin/Maltodextrin is linked to malK3 group (relation type not given).
L-Valine/L-Leucine/L-Isoleucine is linked to the complex of livF3/livF1/livF4 + cysA2/lptB2/lptB4 + FIU81_06820 [livM]/FIU81_14350 [livM] + livH4/livH3/livH1 + FIU81_14345 [livK]/FIU81_06850 [livK]/FIU81_05305 [livK] (relation type not given).
Melibiose/Raffinose/Isomaltotriose is linked to the complex of araQ1 + araP1 + FIU81_03635 [msmE] (relation type not given).
Mannitol/D-Sorbitol is linked to the complex of malK3 group + ycjP + sugA + FIU81_12525 [smoE] (relation type not given).
Urea is linked to the complex of livF2 + lptB3 + FIU81_05770 [urtC] + livH2 + amiC1 (relation type not given).
Sucrose/Maltose/alpha,alpha-Trehalose is linked to the complex of FIU81_10920 [aglE] + malK2 + araQ4 + lacF2 (relation type not given).
Digalacturonate is linked to the complex of araQ2 + lacF1 + FIU81_06375 [aguE] (relation type not given).
Oligopeptide is linked to the complex of oppF1 + oppD1 + oppC1 + oppB + mppA (relation type not given).
Dipeptide/Heme/5-Aminolevulinate is linked to the complex of oppF2 + oppD2 + dppC + dppB2 + dppA (relation type not given).
alpha,alpha-Trehalose/Maltose is linked to malK3 group (relation type not given).
Coelichelin/Fe-enterobactin is linked to the complex of yfiY + yfiZ + yusV + feuC (relation type not given).
Adenosine/Inosine/Uridine is linked to the complex of tmpC/FIU81_03460 [bmpA] + FIU81_03465 [nupC]/FIU81_04225 [nupC] + rbsA2/araG + rbsC1/FIU81_03480 [nupB] (relation type not given).
Zinc cation is linked to the complex of znuC2 + znuB + znuA (relation type not given).
Fe2+/Manganese is linked to the complex of znuC1 + mntB2 + mntB1 + FIU81_05010 [sitA] (relation type not given).
D-Xylose is linked to the complex of rbsA1 + xylH1 + xylF (relation type not given).
Biotin is linked to bioY (relation type not given).
D-Fructose is linked to the complex of rbsA3 + rbsC2 + rbsB2 (relation type not given).
Biotin is linked to bioY (relation type not given).
sn-Glycerol 3-phosphate is linked to the complex of ugpC4 + araQ5 + ugpA2 + ugpB (relation type not given).
Glycerol is linked to the complex of ugpC3 + sugB + ugpA1 + FIU81_12680 [glpV] + sugC (relation type not given).

Genes:
FIU81_04620: PBP superfamily domain protein [K05772]
cysW2 (FIU81_04630): Sulfate transport system permease protein CysW [K05773]
artM (FIU81_04625): Arginine transport ATP-binding protein ArtM [K06857; EC 7.3.2.6]
modA (FIU81_03280): Molybdate-binding periplasmic protein precursor [K02020]
modB (FIU81_03285): Molybdenum transport system permease protein ModB [K02018]
cysA1 (FIU81_03290): Sulfate/thiosulfate import ATP-binding protein CysA [K02017; EC 7.3.2.5]
futA1 (FIU81_10710): Iron uptake protein A1 precursor [K02012]
FIU81_13610: hypothetical protein [K02012]
phnU (FIU81_05350): Putative 2-aminoethylphosphonate transport system permease protein PhnU [K02011]
fbpC (FIU81_06785): Fe(3+) ions import ATP-binding protein FbpC [K02010; EC 7.2.2.7]
thiB (FIU81_01055): Thiamine-binding periplasmic protein precursor [K02064]
cysW1 (FIU81_01060): Sulfate transport system permease protein CysW [K02063]
thiQ (FIU81_01065): Thiamine import ATP-binding protein ThiQ [K02062; EC 7.6.2.15]
malK3 (FIU81_12540): Maltose/maltodextrin import ATP-binding protein MalK [K10111; EC 7.5.2.-]
ugpC1 (FIU81_03655): sn-glycerol-3-phosphate import ATP-binding protein UgpC [K10111; EC 7.5.2.-]
malK1 (FIU81_07580): Maltose/maltodextrin import ATP-binding protein MalK [K10111; EC 7.5.2.-]
ugpC2 (FIU81_06390): sn-glycerol-3-phosphate import ATP-binding protein UgpC [K10111; EC 7.5.2.-]
FIU81_03635: maltose ABC transporter periplasmic protein [K10117]
araP1 (FIU81_03640): L-arabinose transport system permease protein AraP [K10118]
araQ1 (FIU81_03645): L-arabinose transport system permease protein AraQ [K10119]
FIU81_12525: Bacterial extracellular solute-binding protein [K10227]
sugA (FIU81_12530): Trehalose transport system permease protein SugA [K10228]
ycjP (FIU81_12535): Inner membrane ABC transporter permease protein YcjP [K10229]
FIU81_10920: Bacterial extracellular solute-binding protein [K10232]
lacF2 (FIU81_10915): Lactose transport system permease protein LacF [K10233]
araQ4 (FIU81_10910): L-arabinose transport system permease protein AraQ [K10234]
malK2 (FIU81_10900): Maltose/maltodextrin import ATP-binding protein MalK [K10235]
FIU81_06375: Bacterial extracellular solute-binding protein [K17241]
lacF1 (FIU81_06380): Lactose transport system permease protein LacF [K17242]
araQ2 (FIU81_06385): L-arabinose transport system permease protein AraQ [K17243]
chvE (FIU81_05365): Multiple sugar-binding periplasmic receptor ChvE precursor [K10546]
xylH2 (FIU81_05375): Xylose transport system permease protein XylH [K10547]
xylG (FIU81_05370): Xylose import ATP-binding protein XylG [K10548; EC 7.5.2.-]
FIU81_03460: Purine-binding protein precursor [K07335]
tmpC (FIU81_04240): Membrane lipoprotein TmpC precursor [K07335]
FIU81_03480: Branched-chain amino acid transport system / permease component [K23535]
rbsC1 (FIU81_04230): Ribose transport system permease protein RbsC [K23535]
FIU81_03465: Branched-chain amino acid transport system / permease component [K23536]
FIU81_04225: L-arabinose transporter permease protein [K23536]
rbsA2 (FIU81_03485): Ribose import ATP-binding protein RbsA [K23537]
araG (FIU81_04235): Arabinose import ATP-binding protein AraG [K23537]
xylF (FIU81_03310): D-xylose-binding periplasmic protein precursor [K10543]
xylH1 (FIU81_03305): Xylose transport system permease protein XylH [K10544]
rbsA1 (FIU81_03300): Ribose import ATP-binding protein RbsA [K10545; EC 7.5.2.10]
rbsB2 (FIU81_04320): D-ribose-binding periplasmic protein precursor [K10552]
rbsC2 (FIU81_04315): Ribose transport system permease protein RbsC [K10553]
rbsA3 (FIU81_04310): Ribose import ATP-binding protein RbsA [K10554]
FIU81_12680: hypothetical protein [K17321]
ugpA1 (FIU81_12695): sn-glycerol-3-phosphate transport system permease protein UgpA [K17322]
sugB (FIU81_12690): Trehalose transport system permease protein SugB [K17323]
ugpC3 (FIU81_12705): sn-glycerol-3-phosphate import ATP-binding protein UgpC [K17324]
sugC (FIU81_12700): Trehalose import ATP-binding protein SugC [K17325]
ugpB (FIU81_12790): sn-glycerol-3-phosphate-binding periplasmic protein UgpB precursor [K05813]
ugpA2 (FIU81_12785): sn-glycerol-3-phosphate transport system permease protein UgpA [K05814]
araQ5 (FIU81_12780): L-arabinose transport system permease protein AraQ [K05815]
ugpC4 (FIU81_12775): sn-glycerol-3-phosphate import ATP-binding protein UgpC [K05816; EC 7.6.2.10]
oprF2 (FIU81_00180): Outer membrane porin F precursor [K02040]
pstS (FIU81_07095): Phosphate-binding protein PstS precursor [K02040]
pstC (FIU81_07100): Phosphate transport system permease protein PstC [K02037]
pstA (FIU81_07105): Phosphate transport system permease protein PstA [K02038]
pstB (FIU81_07110): Phosphate import ATP-binding protein PstB [K02036; EC 7.3.2.1]
phnD (FIU81_12880): Phosphate-import protein PhnD precursor [K02044]
phnE1 (FIU81_12870): Phosphate-import permease protein PhnE [K02042]
phnE2 (FIU81_12875): Phosphate-import permease protein PhnE [K02042]
phnC (FIU81_12885): Phosphate-import ATP-binding protein PhnC [K02041; EC 7.3.2.2]
aapJ (FIU81_03150): General L-amino acid-binding periplasmic protein AapJ precursor [K09969]
glnM (FIU81_03155): putative glutamine ABC transporter permease protein GlnM [K09970]
yhdY (FIU81_03160): Inner membrane amino-acid ABC transporter permease protein YhdY [K09971]
glnQ2 (FIU81_03165): Glutamine transport ATP-binding protein GlnQ [K09972; EC 7.4.2.1]
yxeM (FIU81_08910): putative amino-acid-binding protein YxeM precursor [K16961]
yxeN (FIU81_08915): putative amino-acid permease protein YxeN [K16962]
yxeO (FIU81_08920): putative amino-acid import ATP-binding protein YxeO [K16963]
FIU81_14345: hypothetical protein [K01999]
FIU81_06850: hypothetical protein [K01999]
FIU81_05305: Receptor family ligand binding region [K01999]
livH4 (FIU81_14360): High-affinity branched-chain amino acid transport system permease protein LivH [K01997]
livH3 (FIU81_06825): High-affinity branched-chain amino acid transport system permease protein LivH [K01997]
livH1 (FIU81_05300): High-affinity branched-chain amino acid transport system permease protein LivH [K01997]
FIU81_06820: leucine/isoleucine/valine transporter permease subunit [K01998]
FIU81_14350: leucine/isoleucine/valine transporter permease subunit [K01998]
cysA2 (FIU81_14365): Sulfate/thiosulfate import ATP-binding protein CysA [K01995]
lptB2 (FIU81_05290): Lipopolysaccharide export system ATP-binding protein LptB [K01995]
lptB4 (FIU81_06845): Lipopolysaccharide export system ATP-binding protein LptB [K01995]
livF3 (FIU81_06840): High-affinity branched-chain amino acid transport ATP-binding protein LivF [K01996]
livF1 (FIU81_05285): High-affinity branched-chain amino acid transport ATP-binding protein LivF [K01996]
livF4 (FIU81_14340): High-affinity branched-chain amino acid transport ATP-binding protein LivF [K01996]
amiC1 (FIU81_05760): Aliphatic amidase expression-regulating protein [K11959]
livH2 (FIU81_05765): High-affinity branched-chain amino acid transport system permease protein LivH [K11960]
FIU81_05770: leucine/isoleucine/valine transporter permease subunit [K11961]
lptB3 (FIU81_05775): Lipopolysaccharide export system ATP-binding protein LptB [K11962]
livF2 (FIU81_05780): High-affinity branched-chain amino acid transport ATP-binding protein LivF [K11963]
mppA (FIU81_01995): Periplasmic murein peptide-binding protein precursor [K15580]
oppB (FIU81_01990): Oligopeptide transport system permease protein OppB [K15581]
oppC1 (FIU81_01985): Oligopeptide transport system permease protein OppC [K15582]
oppD1 (FIU81_01980): Oligopeptide transport ATP-binding protein OppD [K15583]
oppF1 (FIU81_01975): Oligopeptide transport ATP-binding protein OppF [K10823]
dppA (FIU81_10445): Periplasmic dipeptide transport protein precursor [K12368]
dppB2 (FIU81_10435): Dipeptide transport system permease protein DppB [K12369]
dppC (FIU81_10430): Dipeptide transport system permease protein DppC [K12370]
oppD2 (FIU81_10420): Oligopeptide transport ATP-binding protein OppD [K12371]
oppF2 (FIU81_10415): Oligopeptide transport ATP-binding protein OppF [K12372]
ddpA (FIU81_02810): putative D,D-dipeptide-binding periplasmic protein DdpA precursor [K13893]
yejB (FIU81_02805): Inner membrane ABC transporter permease protein YejB [K13894]
yejE (FIU81_02800): Inner membrane ABC transporter permease protein YejE [K13895]
gsiA1 (FIU81_02795): Glutathione import ATP-binding protein GsiA [K13896]
yfiY (FIU81_08715): putative siderophore-binding lipoprotein YfiY precursor [K25286]
yfiZ (FIU81_08720): putative siderophore transport system permease protein YfiZ precursor [K23186]
feuC (FIU81_08725): Iron-uptake system permease protein FeuC [K23187]
yusV (FIU81_08730): putative siderophore transport system ATP-binding protein YusV [K23188; EC 7.2.2.17, 7.2.2.-]
znuA (FIU81_05635): High-affinity zinc uptake system protein ZnuA precursor [K09815]
znuB (FIU81_05620): High-affinity zinc uptake system membrane protein ZnuB [K09816]
znuC2 (FIU81_05625): Zinc import ATP-binding protein ZnuC [K09817; EC 7.2.2.20]
FIU81_05010: putative periplasmic iron-binding protein precursor [K11604]
mntB1 (FIU81_05020): Manganese transport system membrane protein MntB [K11605]
mntB2 (FIU81_05025): Manganese transport system membrane protein MntB [K11606]
znuC1 (FIU81_05015): High-affinity zinc uptake system ATP-binding protein ZnuC [K11607]
bioY (FIU81_11845): Biotin transporter BioY [K03523]
FIU81_08440: hypothetical protein [K10107]
kpsT (FIU81_08435): Polysialic acid transport ATP-binding protein KpsT [K09689; EC 7.6.2.12]
lolC (FIU81_11640): Lipoprotein-releasing system transmembrane protein LolC [K09808]
lolD2 (FIU81_11635): Lipoprotein-releasing system ATP-binding protein LolD [K09810; EC 7.6.2.-]
lolD1 (FIU81_10370): Lipoprotein-releasing system ATP-binding protein LolD [K09810; EC 7.6.2.-]
ccmC (FIU81_09995): Heme exporter protein C [K02195]
ccmB (FIU81_10000): Heme exporter protein B [K02194]
ccmA (FIU81_10005): Cytochrome c biogenesis ATP-binding export protein CcmA [K02193; EC 7.6.2.5]
lptF (FIU81_10655): Lipopolysaccharide export system permease protein LptF [K07091]
lptG (FIU81_10660): Lipopolysaccharide export system permease protein LptG [K11720]
lptB1 (FIU81_00255): Lipopolysaccharide export system ATP-binding protein LptB [K06861; EC 7.5.2.5]
FIU81_14175: cell division ABC transporter subunit FtsX [K09811]
ftsE (FIU81_14180): Cell division ATP-binding protein FtsE [K09812]
msbA2 (FIU81_10200): Lipid A export ATP-binding/permease protein MsbA [K11085; EC 7.5.2.6]
FIU81_10075: Putative multidrug export ATP-binding/permease protein [K24821]
FIU81_06755: Putative multidrug export ATP-binding/permease protein [K18893]
prsD (FIU81_15300): Type I secretion system ATP-binding protein PrsD [K12536]
